Cardiolipin Biosynthesis CL(i-12:0/14:0/16:0/17:0) (SMP0675697)

Organism: Rattus norvegicus
Category: Metabolite Pathway / Metabolic
Propagated by homology from SMP0230941

Summary:
Cardiolipin (CL) is an important component of the inner mitochondrial membrane where it constitutes about 20% of the total lipid composition. It is essential for the optimal function of numerous enzymes that are involved in mitochondrial energy metabolism (Wikipedia). Cardiolipin biosynthesis occurs mainly in the mitochondria, but there also exists an alternative synthesis route for CDP-diacylglycerol that takes place in the endoplasmic reticulum. This second route may supplement this pathway. All membrane-localized enzymes are coloured dark green in the image. First, dihydroxyacetone phosphate (or glycerone phosphate) from glycolysis is used by the cytosolic enzyme glycerol-3-phosphate dehydrogenase [NAD(+)] to synthesize sn-glycerol 3-phosphate. Second, the mitochondrial outer membrane enzyme glycerol-3-phosphate acyltransferase esterifies an acyl-group to the sn-1 position of sn-glycerol 3-phosphate to form 1-acyl-sn-glycerol 3-phosphate (lysophosphatidic acid or LPA). Third, the enzyme 1-acyl-sn-glycerol-3-phosphate acyltransferase converts LPA into phosphatidic acid (PA or 1,2-diacyl-sn-glycerol 3-phosphate) by esterifying an acyl-group to the sn-2 position of the glycerol backbone. PA is then transferred to the inner mitochondrial membrane to continue cardiolipin synthesis. Fourth, magnesium-dependent phosphatidate cytidylyltransferase catalyzes the conversion of PA into CDP-diacylglycerol. Fifth, CDP-diacylglycerol--glycerol-3-phosphate 3-phosphatidyltransferase synthesizes phosphatidylglycerophosphate (PGP). Sixth, phosphatidylglycerophosphatase and protein-tyrosine phosphatase dephosphorylates PGP to form phosphatidylglycerol (PG). Last, cardiolipin synthase catalyzes the synthesis of cardiolipin by transferring a phosphatidyl group from a second CDP-diacylglycerol to PG. It requires a divalent metal cation cofactor.

References:
PMID 15057822, PMID 22673903, PMID 15489334, PMID 15632090